Phenylalanine metabolism in Alistipes timonensis (metagenomic species pangenome msp_0429)
Subsystem of Gut microbiome atlas model msp_0429, a genome-scale metabolic model of Alistipes timonensis (metagenomic species pangenome msp_0429). It holds 7 reactions.
The model file names no subsystems; reactions are grouped by the subsystem or pathway that their identifiers have in BiGG, VMH, KEGG or MetaCyc, so a group may be only a fragment of its pathway.

1. L-Phenylalanine:2-oxoglutarate aminotransferase (rxn00493), EC 2.6.1.1, 2.6.1.1, 2.6.1.9, 2.6.1.5, 2.6.1.57, 2.6.1.58, 2.6.1.9
   2-Oxoglutarate + L-Phenylalanine ⇌ L-Glutamate + Phenylpyruvate  (cytosol)

2. D-Phenylalanine:2-oxoglutarate aminotransferase (rxn01156), EC 2.6.1.21
   2-Oxoglutarate + D-Phenylalanine ⇌ Phenylpyruvate + D-Glutamate  (cytosol)

3. 4-hydroxy-2-oxopentanoate pyruvate-lyase (rxn00540), EC 4.1.3.39
   Pyruvate + Acetaldehyde ⇌ 4-Hydroxy-2-oxovalerate  (cytosol)

4. S-Adenosyl-L-methionine:caffeoyl-CoA 3-O-methyltransferase (rxn01426), EC 2.1.1.104
   S-Adenosyl-L-methionine + Caffeoyl-CoA → S-Adenosyl-homocysteine + H+ + Feruloyl-CoA  (cytosol)

5. Phenylglyoxylate:NAD+ oxidoreductase (rxn01772), EC 1.2.1.58
   NAD + CoA + Benzoylformate → NADH + CO2 + Benzoyl-CoA  (cytosol)

6. 3-phenylpropanoate,NADH:oxygen oxidoreductase (2,3-hydroxylating) (rxn04597), EC 1.14.12.19, 1.14.12.-
   NADH + O2 + H+ + Phenylpropanoate → NAD + cis-3-(3-carboxyethyl)-3,5-cyclohexadiene-1,2-diol  (cytosol)

7. trans-Cinnamate,NADH:oxygen oxidoreductase (2,3-hydroxylating) (rxn04598), EC 1.14.12.19, 1.14.12.-
   NADH + O2 + H+ + (E)-Cinnamate → NAD + cis-3-(3-Carboxyethenyl)-3,5-cyclohexadiene-1,2-diol  (cytosol)